AGORA2 Enterococcus faecium HF50203: Pyrimidine synthesis
Organism: Enterococcus faecium HF50203
22 reactions and 16 genes.

1. Carbamoyl-Phosphate Synthase (Glutamine-Hydrolysing), EC 6.3.5.5
   2 ATP + L-glutamine + Water + Bicarbonate -> 2 ADP + Carbamoyl phosphate + L-glutamate + 2 proton + hydrogenphosphate  (cytosol)
   Genes: 1157483.3.1515_4.peg or 1157483.3.1516_1.peg

2. aspartate carbamoyltransferase, EC 2.1.3.2
   L-aspartate + Carbamoyl phosphate -> N-Carbamoyl-L-aspartate + proton + hydrogenphosphate  (cytosol)
   Genes: 1157483.3.1513_5.peg

3. Dihydroorotase, EC 3.5.2.3
   (S)-dihydroorotate + Water <-> N-Carbamoyl-L-aspartate + proton  (cytosol)
   Genes: 1157483.3.1514_6.peg

4. CTP Synthase (Glutamine), EC 6.3.4.2
   ATP + L-glutamine + Water + UTP -> ADP + CTP + L-glutamate + 2 proton + hydrogenphosphate  (cytosol)
   Genes: 1157483.3.813_19.peg

5. Fumarate dependent DHORD, EC 1.3.98.1
   (S)-dihydroorotate + Fumarate -> Orotate + Succinate  (cytosol)
   Genes: 1157483.3.1586_9.peg

6. Orotidine-5-phosphate pyrophosphate phosphoribosyltransferase, EC 2.4.2.10
   Orotate + 5-Phospho-alpha-D-ribose 1-diphosphate -> Orotidine 5-phosphate + Diphosphate  (cytosol)
   Genes: 1157483.3.1520_13.peg

7. Orotidine-5-Phosphate Decarboxylase, EC 4.1.1.23
   proton + Orotidine 5-phosphate -> Carbon dioxide + UMP  (cytosol)
   Genes: 1157483.3.1519_14.peg

8. Uridine Kinase (ATP:Uridine), EC 2.7.1.213, 2.7.1.48
   ATP + Uridine -> ADP + proton + UMP  (cytosol)
   Genes: SS9_RS04100

9. cytidine kinase (dCTP:Cytidine), EC 2.7.1.48
   Cytidine + dCTP -> CMP + dCDP + proton  (cytosol)
   Genes: SS9_RS04100

10. cytidine kinase (dUTP:Cytidine), EC 2.7.1.48
   Cytidine + dUTP -> CMP + dUDP + proton  (cytosol)
   Genes: SS9_RS04100

11. cytidine kinase (dATP:Cytidine), EC 2.7.1.48
   Cytidine + dATP -> CMP + dADP + proton  (cytosol)
   Genes: SS9_RS04100

12. cytidine kinase (dGTP:Cytidine), EC 2.7.1.48
   Cytidine + dGTP -> CMP + dGDP + proton  (cytosol)
   Genes: SS9_RS04100

13. cytidine kinase (dTTP:Cytidine), EC 2.7.1.48
   Cytidine + dTTP -> CMP + dTDP + proton  (cytosol)
   Genes: SS9_RS04100

14. uridine kinase (GTP:Uridine), EC 2.7.1.48
   GTP + Uridine -> GDP + proton + UMP  (cytosol)
   Genes: SS9_RS04100

15. uridine kinase (ITP:Uridine), EC 2.7.1.48
   ITP(3-) + Uridine -> proton + IDP(3-) + UMP  (cytosol)
   Genes: SS9_RS04100

16. uridine kinase (UTP:Uridine), EC 2.7.1.48
   Uridine + UTP -> proton + UDP + UMP  (cytosol)
   Genes: SS9_RS04100

17. uridine kinase (dCTP:Uridine), EC 2.7.1.48
   dCTP + Uridine -> dCDP + proton + UMP  (cytosol)
   Genes: SS9_RS04100

18. uridine kinase (dUTP:Uridine), EC 2.7.1.48
   dUTP + Uridine -> dUDP + proton + UMP  (cytosol)
   Genes: SS9_RS04100

19. uridine kinase (dATP:Uridine), EC 2.7.1.48
   dATP + Uridine -> dADP + proton + UMP  (cytosol)
   Genes: SS9_RS04100

20. uridine kinase (dGTP:Uridine), EC 2.7.1.48
   dGTP + Uridine -> dGDP + proton + UMP  (cytosol)
   Genes: SS9_RS04100

21. uridine kinase (dTTP:Uridine), EC 2.7.1.48
   dTTP + Uridine -> dTDP + proton + UMP  (cytosol)
   Genes: SS9_RS04100

22. yUMP synthetase, EC 4.2.1.70
   alpha-D-Ribose 5-phosphate + uracil <-> Water + Pseudouridine 5-phosphate  (cytosol)
   Genes: ((SS9_RS03725 or SS9_RS04575) and SS9_RS12220) or unknown genes and (SS9_RS04090 or SS9_RS05455) and SS9_RS10720 and SS9_RS09520)

Genes: 1157483.3.1513_5.peg, 1157483.3.1515_4.peg, 1157483.3.1516_1.peg, 1157483.3.813_19.peg, 1157483.3.1586_9.peg, 1157483.3.1514_6.peg, 1157483.3.1519_14.peg, 1157483.3.1520_13.peg, SS9_RS04100, SS9_RS03725, SS9_RS04575, SS9_RS12220, SS9_RS04090, SS9_RS05455, SS9_RS10720, SS9_RS09520